Valine, leucine, and isoleucine metabolism in Anaerococcus prevotii DSM 20548
Subsystem of AGORA2 Anaerococcus prevotii DSM 20548, a genome-scale metabolic model of Anaerococcus prevotii DSM 20548, version 2.01. It holds 8 reactions and 6 genes.

- 2 isobutyryl-CoA(4-) + O2 => 2 2-Methylprop-2-enoyl-CoA + 2 H2O in the cytosol. acyl-CoA dehydrogenase (Isobutiryl-CoA) (EC 1.3.8.1), encoded by g.2043.peg.274 or g.2043.peg.696 or g.2043.peg.1824. MetaNetX MNXR428.
- 3-hydroxy-2-methylpropanoate + NAD+ => 2-methyl-3-oxopropanoate + H+ + NADH in the cytosol. 3 hydroxyisobutyrate dehydrogenase (EC 1.1.1.31), encoded by g.2043.peg.367 or g.2043.peg.384. MetaNetX MNXR2960.
- H2O + L-leucine + NAD+ <=> 4-methyl-2-oxopentanoate + H+ + NADH + Ammonium in the cytosol. L-leucine:NAD+ oxidoreductase(deaminating) (EC 1.4.1.9), no gene assigned. MetaNetX MNXR93704.
- 4-methyl-2-oxopentanoate + CoA + NAD+ <=> CO2 + Isovaleryl-CoA + NADH in the cytosol. 2-oxoisovalerate dehydrogenase (acylating; 4-methyl-2-oxopentaoate) (EC 1.2.1.25), no gene assigned. MetaNetX MNXR3955.
- 2-methylacetoacetyl-CoA(4-) + CoA => Acetyl-CoA + Propanoyl-CoA in the cytosol. 2-Methylacetyl-CoA thiolase (EC 2.3.1.16), encoded by g.2043.peg.633. MetaNetX MNXR342.
- 3-methyl-2-oxopentanoate + CoA + NAD+ => 2-methylbutanoyl-CoA(4-) + CO2 + NADH in the cytosol. 2-oxoisovalerate dehydrogenase (acylating; 3-methyl-2-oxopentanoate) (EC 1.2.1.25), no gene assigned. MetaNetX MNXR79602.
- 2 2-methylbutanoyl-CoA(4-) + O2 => 2 2-methylcrotonoyl-CoA(4-) + 2 H2O in the cytosol. (S)-2-methylbutanoyl-CoA:oxygen 2,3-oxidoreductase (EC 1.3.8.1), encoded by g.2043.peg.696 or g.2043.peg.274 or g.2043.peg.1824. MetaNetX MNXR79601.
- Pyruvate + L-valine <=> 3-methyl-2-oxobutanoate + L-alanine in the cytosol. Valine-pyruvate aminotransferase, reversible (EC 2.6.1.66), no gene assigned. MetaNetX MNXR5342.